Bile acid metabolism in Campylobacter coli 1148
Subsystem of AGORA2 Campylobacter coli 1148, a genome-scale metabolic model of Campylobacter coli 1148, version 2.01. It holds 3 reactions and 1 gene.

- 7alpha,12alpha-Dihydroxy-3-oxochol-4-enoate <=> H2O + 12alpha-Hydroxy-3-oxochola-4,6-dienoate in the cytosol. 7alpha,12alpha-dihydroxy-3-oxochol-4-enoate hydro-lyase, encoded by WP_002800256.1.
- Glycodeoxycholic Acid + H2O => deoxycholic acid + Glycine + H+ in the periplasm. Glycodeoxycholate hydrolysis by bile salt hydrolase (EC 3.5.1.24), periplasmatic, no gene assigned.
- H2O + Taurodeoxycholic acid => deoxycholic acid + Taurine in the periplasm. Taurodeoxycholate hydrolysis by bile salt hydrolase (EC 3.5.1.24), periplasmatic, no gene assigned.